One subsystem of Gut microbiome atlas model msp_0431, a genome-scale metabolic model of [Eubacterium] sp. CAG:274 (metagenomic species pangenome msp_0431): 4 reactions.
The model file names no subsystems; reactions are grouped by the subsystem or pathway that their identifiers have in BiGG, VMH, KEGG or MetaCyc, so a group may be only a fragment of its pathway.

- L-Lysine + H+ => CO2 + Cadaverine in the cytosol. L-Lysine carboxy-lyase (EC 4.1.1.18), no gene assigned.
- H2O + NAD + 5-Oxopentanoate => NADH + 2 H+ + Glutarate in the cytosol. glutarate-semialdehyde:NAD+ oxidoreductase (EC 1.2.1.20), no gene assigned.
- Glycine + 4-Trimethylammoniobutanal <=> 3-Hydroxy-N6,N6,N6-trimethyl-L-lysine in the cytosol. 5,10-Methylenetetrahydrofolate:glycine hydroxymethyltransferase (EC 2.1.2.1, 4.1.2.-), no gene assigned.
- D-Lysine + 2-Oxo acid <=> H+ + 2-Oxo-6-aminocaproate + D-Amino acid in the cytosol. D-Lysine:2-oxocarboxylate aminotransferase (EC 2.6.1.21), no gene assigned.

Subsystem: Lysine degradation